One subsystem of Path2Models BMID000000140714, a genome-scale metabolic model of Pseudomonas syringae pv. syringae (strain B728a): 12 reactions and 23 genes.
The model assigns no subsystems; reactions are grouped by the KEGG pathway of their KEGG reaction, so a group may be only a fragment of its pathway. Arrows are two-way because the pipeline did not curate directions.

1. 5,10-Methylenetetrahydrofolate:glycine hydroxymethyltransferase, EC 2.1.2.1
   (6R)-5,10-methylenetetrahydrofolate + H2O + glycine <=> L-serine + (6S)-5,6,7,8-tetrahydrofolate  (intracellular)
   Genes: Psyr_4270 or Psyr_4712 or Psyr_0246 or Psyr_1095 or MetaCyc_GJ94_4335_MONOMER or MetaCyc_GJ94_4787_MONOMER

2. (5-Glutamyl)-peptide:amino-acid 5-glutamyltransferase, EC 2.3.2.2
   H2O + gamma-Glutamyl-beta-cyanoalanine <=> H(+) + 3-cyano-L-alaninate + L-glutamate  (intracellular)
   Genes: Psyr_0691 or Psyr_2681

3. gamma-Glutamyl-beta-aminopropiononitrile amidohydrolase, EC 2.3.2.2
   H2O + gamma-glutamyl-beta-aminopropiononitrile <=> β-aminopropionitrile + L-glutamate  (intracellular)
   Genes: Psyr_0691 or Psyr_2681

4. RXN-5341.c, EC 3.2.1.21
   H2O + linamarin <=> beta-D-glucose + 2-hydroxy-2-methylpropanenitrile  (intracellular)
   Genes: Psyr_1781 or Psyr_3035 or Psyr_3153 or Psyr_3993 or MetaCyc_GJ94_1814_MONOMER or MetaCyc_GJ94_3199_MONOMER

5. RXN-9674.c, EC 3.2.1.21
   beta-D-glucose + (2R)-2-hydroxy-2-methylbutanenitrile <=> lotaustralin + H2O  (intracellular)
   Genes: Psyr_1781 or Psyr_3035 or Psyr_3153 or Psyr_3993 or MetaCyc_GJ94_1814_MONOMER or MetaCyc_GJ94_3199_MONOMER

6. RXN-9588.c, EC 3.2.1.-, 3.2.1.21
   H2O + dhurrin <=> beta-D-glucose + (S)-4-hydroxymandelonitrile  (intracellular)
   Genes: Psyr_1781 or Psyr_3035 or Psyr_3153 or Psyr_3993

7. amygdalin beta-glucosidase, EC 3.2.1.117, 3.2.1.21
   H2O + (R)-amygdalin <=> (R)-prunasin + D-glucopyranose  (intracellular)
   Genes: Psyr_1781 or Psyr_3035 or Psyr_3153 or Psyr_3993

8. (R)-Prunasin beta-D-glucohydrolase, EC 3.2.1.118, 3.2.1.21
   H2O + (R)-prunasin <=> mandelonitrile + D-glucopyranose  (intracellular)
   Genes: Psyr_1781 or Psyr_3035 or Psyr_3153 or Psyr_3993

9. Formamide amidohydrolase, EC 3.5.1.49
   formamide + H2O <=> NH4(+) + formate  (intracellular)
   Genes: Psyr_1166 or MetaCyc_GJ94_1185_MONOMER

10. L-Asparagine amidohydrolase, EC 3.5.1.1, 3.5.1.38, 3.5.5.4
   NH4(+) + L-aspartate(1-) <=> L-asparagine zwitterion + H2O  (intracellular)
   Genes: Psyr_5053 or Psyr_3747 or Psyr_4315 or MetaCyc_GJ94_5136_MONOMER

11. L-aspartate:ammonia ligase (AMP-forming), EC 6.3.1.1, 6.3.5.4
   H(+) + diphosphate(3-) + AMP + L-asparagine zwitterion <=> NH4(+) + ATP + L-aspartate(1-)  (intracellular)
   Genes: Psyr_3747 or Psyr_4315 or Psyr_5053 or MetaCyc_GJ94_4380_MONOMER or MetaCyc_GJ94_3807_MONOMER

12. (Z)-phenylacetaldehyde-oxime hydro-lyase, EC 4.99.1.7
   H2O + phenylacetonitrile <=> (Z)-phenylacetaldoxime  (intracellular)
   Genes: MetaCyc_GJ94_6_MONOMER

Genes: Psyr_5053, Psyr_3747, Psyr_4315, MetaCyc_GJ94_5136_MONOMER, Psyr_4270, Psyr_4712, Psyr_0246, Psyr_1095, MetaCyc_GJ94_4335_MONOMER, MetaCyc_GJ94_4787_MONOMER, Psyr_0691, Psyr_2681, Psyr_1781, Psyr_3035, Psyr_3153, Psyr_3993, MetaCyc_GJ94_1814_MONOMER, MetaCyc_GJ94_3199_MONOMER, Psyr_1166, MetaCyc_GJ94_1185_MONOMER, MetaCyc_GJ94_4380_MONOMER, MetaCyc_GJ94_3807_MONOMER, MetaCyc_GJ94_6_MONOMER

Subsystem: Cyanoamino acid metabolism